ecYeastGEM_Std (SysBioChalmers/workshops): Phosphatidylinositol signaling system (part 3 of 4)
Organism: Saccharomyces cerevisiae S288C
400 reactions and 22 genes.

192. PI 4-P 5-kinase (1-16:1, 2-18:1), cell envelope (No1) (r_2873No1)
   ATP [cell envelope] + 1-phosphatidyl-1D-myo-inositol 4-phosphate (1-16:1, 2-18:1) [cell envelope] + 0.00015525 prot_P38994 [cytoplasm] → H+ [cell envelope] + ADP [cell envelope] + 1-phosphatidyl-1D-myo-inositol 4,5-bisphosphate (1-16:1, 2-18:1) [cell envelope]
   Genes: MSS4 [YDR208W]

193. PI 4,5-P2 phosphatase (1-16:1, 2-18:1), cell envelope (arm) (arm_r_3197)
   1-phosphatidyl-1D-myo-inositol 4,5-bisphosphate (1-16:1, 2-18:1) + H2O → pmet_r_3197  (cell envelope)
   Genes: INP51 [YIL002C] or INP52 [YNL106C] or INP53 [YOR109W]

194. PI 4,5-P2 phosphatase (1-16:1, 2-18:1), cell envelope (No1) (r_3197No1)
   2.5253e-05 prot_P40559 [cytoplasm] + pmet_r_3197 [cell envelope] → 1-phosphatidyl-1D-myo-inositol 4-phosphate (1-16:1, 2-18:1) [cell envelope] + phosphate [cell envelope]
   Genes: INP51 [YIL002C]

195. PI 4-P phosphatase (1-16:1, 2-18:1), cell envelope (arm) (arm_r_3149)
   1-phosphatidyl-1D-myo-inositol 4-phosphate (1-16:1, 2-18:1) + H2O → pmet_r_3149  (cell envelope)
   Genes: INP52 [YNL106C] or INP53 [YOR109W]

196. PI 4-P phosphatase (1-16:1, 2-18:1), cell envelope (No1) (r_3149No1)
   2.5253e-05 prot_P50942 [cytoplasm] + pmet_r_3149 [cell envelope] → 1-phosphatidyl-1D-myo-inositol (1-16:1, 2-18:1) [cell envelope] + phosphate [cell envelope]
   Genes: INP52 [YNL106C]

197. PI 4-P phosphatase (1-16:1, 2-18:1), cell envelope (No2) (r_3149No2)
   2.5253e-05 prot_Q12271 [cytoplasm] + pmet_r_3149 [cell envelope] → 1-phosphatidyl-1D-myo-inositol (1-16:1, 2-18:1) [cell envelope] + phosphate [cell envelope]
   Genes: INP53 [YOR109W]

198. PI 4,5-P2 phosphatase (1-16:1, 2-18:1), cell envelope (No2) (r_3197No2)
   2.5253e-05 prot_P50942 [cytoplasm] + pmet_r_3197 [cell envelope] → 1-phosphatidyl-1D-myo-inositol 4-phosphate (1-16:1, 2-18:1) [cell envelope] + phosphate [cell envelope]
   Genes: INP52 [YNL106C]

199. PI 4,5-P2 phosphatase (1-16:1, 2-18:1), cell envelope (No3) (r_3197No3)
   2.5253e-05 prot_Q12271 [cytoplasm] + pmet_r_3197 [cell envelope] → 1-phosphatidyl-1D-myo-inositol 4-phosphate (1-16:1, 2-18:1) [cell envelope] + phosphate [cell envelope]
   Genes: INP53 [YOR109W]

200. phosphatidylinositol 4-kinase (1-16:1, 2-18:1), cell envelope (No2) (r_2825No2)
   0.00010028 prot_P37297 [cytoplasm] + pmet_r_2825 [cell envelope] → H+ [cell envelope] + ADP [cell envelope] + 1-phosphatidyl-1D-myo-inositol 4-phosphate (1-16:1, 2-18:1) [cell envelope]
   Genes: STT4 [YLR305C]

201. PI 3-P phosphatase (1-16:1, 2-18:1), cell envelope (No2) (r_3117No2)
   2.5253e-05 prot_Q12271 [cytoplasm] + pmet_r_3117 [cell envelope] → 1-phosphatidyl-1D-myo-inositol (1-16:1, 2-18:1) [cell envelope] + phosphate [cell envelope]
   Genes: INP53 [YOR109W]

202. PI 3,5-P2 phosphatase (1-16:1, 2-18:1), cell envelope (No2) (r_3181No2)
   2.5253e-05 prot_Q12271 [cytoplasm] + pmet_r_3181 [cell envelope] → phosphate [cell envelope] + 1-phosphatidyl-1D-myo-inositol 3-phosphate (1-16:1, 2-18:1) [cell envelope]
   Genes: INP53 [YOR109W]

203. PI 3,5-P2 phosphatase (1-18:0, 2-18:1), cell envelope (arm) (arm_r_3182)
   H2O + 1-phosphatidyl-1D-myo-inositol 3,5-bisphosphate (1-18:0, 2-18:1) → pmet_r_3182  (cell envelope)
   Genes: INP52 [YNL106C] or INP53 [YOR109W]

204. PI 3,5-P2 phosphatase (1-18:0, 2-18:1), cell envelope (No1) (r_3182No1)
   2.5253e-05 prot_P50942 [cytoplasm] + pmet_r_3182 [cell envelope] → phosphate [cell envelope] + 1-phosphatidyl-1D-myo-inositol 3-phosphate (1-18:0, 2-18:1) [cell envelope]
   Genes: INP52 [YNL106C]

205. PI 3-P phosphatase (1-18:0, 2-18:1), cell envelope (arm) (arm_r_3118)
   H2O + 1-phosphatidyl-1D-myo-inositol 3-phosphate (1-18:0, 2-18:1) → pmet_r_3118  (cell envelope)
   Genes: INP52 [YNL106C] or INP53 [YOR109W]

206. PI 3-P phosphatase (1-18:0, 2-18:1), cell envelope (No1) (r_3118No1)
   2.5253e-05 prot_P50942 [cytoplasm] + pmet_r_3118 [cell envelope] → 1-phosphatidyl-1D-myo-inositol (1-18:0, 2-18:1) [cell envelope] + phosphate [cell envelope]
   Genes: INP52 [YNL106C]

207. phosphatidylinositol 4-kinase (1-18:0, 2-18:1), cell envelope (arm) (arm_r_2826)
   ATP + 1-phosphatidyl-1D-myo-inositol (1-18:0, 2-18:1) → pmet_r_2826  (cell envelope)
   Genes: LSB6 [YJL100W] or STT4 [YLR305C]

208. phosphatidylinositol 4-kinase (1-18:0, 2-18:1), cell envelope (No1) (r_2826No1)
   0.00010028 prot_P42951 [cytoplasm] + pmet_r_2826 [cell envelope] → H+ [cell envelope] + ADP [cell envelope] + 1-phosphatidyl-1D-myo-inositol 4-phosphate (1-18:0, 2-18:1) [cell envelope]
   Genes: LSB6 [YJL100W]

209. PI 4-P 5-kinase (1-18:0, 2-18:1), cell envelope (No1) (r_2874No1)
   ATP [cell envelope] + 1-phosphatidyl-1D-myo-inositol 4-phosphate (1-18:0, 2-18:1) [cell envelope] + 0.00015525 prot_P38994 [cytoplasm] → H+ [cell envelope] + ADP [cell envelope] + 1-phosphatidyl-1D-myo-inositol 4,5-bisphosphate (1-18:0, 2-18:1) [cell envelope]
   Genes: MSS4 [YDR208W]

210. PI 4,5-P2 phosphatase (1-18:0, 2-18:1), cell envelope (arm) (arm_r_3198)
   1-phosphatidyl-1D-myo-inositol 4,5-bisphosphate (1-18:0, 2-18:1) + H2O → pmet_r_3198  (cell envelope)
   Genes: INP51 [YIL002C] or INP52 [YNL106C] or INP53 [YOR109W]

211. PI 4,5-P2 phosphatase (1-18:0, 2-18:1), cell envelope (No1) (r_3198No1)
   2.5253e-05 prot_P40559 [cytoplasm] + pmet_r_3198 [cell envelope] → 1-phosphatidyl-1D-myo-inositol 4-phosphate (1-18:0, 2-18:1) [cell envelope] + phosphate [cell envelope]
   Genes: INP51 [YIL002C]

212. PI 4-P phosphatase (1-18:0, 2-18:1), cell envelope (arm) (arm_r_3150)
   1-phosphatidyl-1D-myo-inositol 4-phosphate (1-18:0, 2-18:1) + H2O → pmet_r_3150  (cell envelope)
   Genes: INP52 [YNL106C] or INP53 [YOR109W]

213. PI 4-P phosphatase (1-18:0, 2-18:1), cell envelope (No1) (r_3150No1)
   2.5253e-05 prot_P50942 [cytoplasm] + pmet_r_3150 [cell envelope] → 1-phosphatidyl-1D-myo-inositol (1-18:0, 2-18:1) [cell envelope] + phosphate [cell envelope]
   Genes: INP52 [YNL106C]

214. PI 4-P phosphatase (1-18:0, 2-18:1), cell envelope (No2) (r_3150No2)
   2.5253e-05 prot_Q12271 [cytoplasm] + pmet_r_3150 [cell envelope] → 1-phosphatidyl-1D-myo-inositol (1-18:0, 2-18:1) [cell envelope] + phosphate [cell envelope]
   Genes: INP53 [YOR109W]

215. PI 4,5-P2 phosphatase (1-18:0, 2-18:1), cell envelope (No2) (r_3198No2)
   2.5253e-05 prot_P50942 [cytoplasm] + pmet_r_3198 [cell envelope] → 1-phosphatidyl-1D-myo-inositol 4-phosphate (1-18:0, 2-18:1) [cell envelope] + phosphate [cell envelope]
   Genes: INP52 [YNL106C]

216. PI 4,5-P2 phosphatase (1-18:0, 2-18:1), cell envelope (No3) (r_3198No3)
   2.5253e-05 prot_Q12271 [cytoplasm] + pmet_r_3198 [cell envelope] → 1-phosphatidyl-1D-myo-inositol 4-phosphate (1-18:0, 2-18:1) [cell envelope] + phosphate [cell envelope]
   Genes: INP53 [YOR109W]

217. phosphatidylinositol 4-kinase (1-18:0, 2-18:1), cell envelope (No2) (r_2826No2)
   0.00010028 prot_P37297 [cytoplasm] + pmet_r_2826 [cell envelope] → H+ [cell envelope] + ADP [cell envelope] + 1-phosphatidyl-1D-myo-inositol 4-phosphate (1-18:0, 2-18:1) [cell envelope]
   Genes: STT4 [YLR305C]

218. PI 3-P phosphatase (1-18:0, 2-18:1), cell envelope (No2) (r_3118No2)
   2.5253e-05 prot_Q12271 [cytoplasm] + pmet_r_3118 [cell envelope] → 1-phosphatidyl-1D-myo-inositol (1-18:0, 2-18:1) [cell envelope] + phosphate [cell envelope]
   Genes: INP53 [YOR109W]

219. PI 3,5-P2 phosphatase (1-18:0, 2-18:1), cell envelope (No2) (r_3182No2)
   2.5253e-05 prot_Q12271 [cytoplasm] + pmet_r_3182 [cell envelope] → phosphate [cell envelope] + 1-phosphatidyl-1D-myo-inositol 3-phosphate (1-18:0, 2-18:1) [cell envelope]
   Genes: INP53 [YOR109W]

220. PI 3,5-P2 phosphatase (1-18:1, 2-18:1), cell envelope (arm) (arm_r_3183)
   H2O + 1-phosphatidyl-1D-myo-inositol 3,5-bisphosphate (1-18:1, 2-18:1) → pmet_r_3183  (cell envelope)
   Genes: INP52 [YNL106C] or INP53 [YOR109W]

221. PI 3,5-P2 phosphatase (1-18:1, 2-18:1), cell envelope (No1) (r_3183No1)
   2.5253e-05 prot_P50942 [cytoplasm] + pmet_r_3183 [cell envelope] → phosphate [cell envelope] + 1-phosphatidyl-1D-myo-inositol 3-phosphate (1-18:1, 2-18:1) [cell envelope]
   Genes: INP52 [YNL106C]

222. PI 3-P phosphatase (1-18:1, 2-18:1), cell envelope (arm) (arm_r_3119)
   H2O + 1-phosphatidyl-1D-myo-inositol 3-phosphate (1-18:1, 2-18:1) → pmet_r_3119  (cell envelope)
   Genes: INP52 [YNL106C] or INP53 [YOR109W]

223. PI 3-P phosphatase (1-18:1, 2-18:1), cell envelope (No1) (r_3119No1)
   2.5253e-05 prot_P50942 [cytoplasm] + pmet_r_3119 [cell envelope] → 1-phosphatidyl-1D-myo-inositol (1-18:1, 2-18:1) [cell envelope] + phosphate [cell envelope]
   Genes: INP52 [YNL106C]

224. phosphatidylinositol 4-kinase (1-18:1, 2-18:1), cell envelope (arm) (arm_r_2827)
   ATP + 1-phosphatidyl-1D-myo-inositol (1-18:1, 2-18:1) → pmet_r_2827  (cell envelope)
   Genes: LSB6 [YJL100W] or STT4 [YLR305C]

225. phosphatidylinositol 4-kinase (1-18:1, 2-18:1), cell envelope (No1) (r_2827No1)
   0.00010028 prot_P42951 [cytoplasm] + pmet_r_2827 [cell envelope] → H+ [cell envelope] + ADP [cell envelope] + 1-phosphatidyl-1D-myo-inositol 4-phosphate (1-18:1, 2-18:1) [cell envelope]
   Genes: LSB6 [YJL100W]

226. PI 4-P 5-kinase (1-18:1, 2-18:1), cell envelope (No1) (r_2875No1)
   ATP [cell envelope] + 1-phosphatidyl-1D-myo-inositol 4-phosphate (1-18:1, 2-18:1) [cell envelope] + 0.00015525 prot_P38994 [cytoplasm] → H+ [cell envelope] + ADP [cell envelope] + 1-phosphatidyl-1D-myo-inositol 4,5-bisphosphate (1-18:1, 2-18:1) [cell envelope]
   Genes: MSS4 [YDR208W]

227. PI 4,5-P2 phosphatase (1-18:1, 2-18:1), cell envelope (arm) (arm_r_3199)
   1-phosphatidyl-1D-myo-inositol 4,5-bisphosphate (1-18:1, 2-18:1) + H2O → pmet_r_3199  (cell envelope)
   Genes: INP51 [YIL002C] or INP52 [YNL106C] or INP53 [YOR109W]

228. PI 4,5-P2 phosphatase (1-18:1, 2-18:1), cell envelope (No1) (r_3199No1)
   2.5253e-05 prot_P40559 [cytoplasm] + pmet_r_3199 [cell envelope] → 1-phosphatidyl-1D-myo-inositol 4-phosphate (1-18:1, 2-18:1) [cell envelope] + phosphate [cell envelope]
   Genes: INP51 [YIL002C]

229. PI 4-P phosphatase (1-18:1, 2-18:1), cell envelope (arm) (arm_r_3151)
   1-phosphatidyl-1D-myo-inositol 4-phosphate (1-18:1, 2-18:1) + H2O → pmet_r_3151  (cell envelope)
   Genes: INP52 [YNL106C] or INP53 [YOR109W]

230. PI 4-P phosphatase (1-18:1, 2-18:1), cell envelope (No1) (r_3151No1)
   2.5253e-05 prot_P50942 [cytoplasm] + pmet_r_3151 [cell envelope] → 1-phosphatidyl-1D-myo-inositol (1-18:1, 2-18:1) [cell envelope] + phosphate [cell envelope]
   Genes: INP52 [YNL106C]

231. PI 4-P phosphatase (1-18:1, 2-18:1), cell envelope (No2) (r_3151No2)
   2.5253e-05 prot_Q12271 [cytoplasm] + pmet_r_3151 [cell envelope] → 1-phosphatidyl-1D-myo-inositol (1-18:1, 2-18:1) [cell envelope] + phosphate [cell envelope]
   Genes: INP53 [YOR109W]

232. PI 4,5-P2 phosphatase (1-18:1, 2-18:1), cell envelope (No2) (r_3199No2)
   2.5253e-05 prot_P50942 [cytoplasm] + pmet_r_3199 [cell envelope] → 1-phosphatidyl-1D-myo-inositol 4-phosphate (1-18:1, 2-18:1) [cell envelope] + phosphate [cell envelope]
   Genes: INP52 [YNL106C]

233. PI 4,5-P2 phosphatase (1-18:1, 2-18:1), cell envelope (No3) (r_3199No3)
   2.5253e-05 prot_Q12271 [cytoplasm] + pmet_r_3199 [cell envelope] → 1-phosphatidyl-1D-myo-inositol 4-phosphate (1-18:1, 2-18:1) [cell envelope] + phosphate [cell envelope]
   Genes: INP53 [YOR109W]

234. phosphatidylinositol 4-kinase (1-18:1, 2-18:1), cell envelope (No2) (r_2827No2)
   0.00010028 prot_P37297 [cytoplasm] + pmet_r_2827 [cell envelope] → H+ [cell envelope] + ADP [cell envelope] + 1-phosphatidyl-1D-myo-inositol 4-phosphate (1-18:1, 2-18:1) [cell envelope]
   Genes: STT4 [YLR305C]

235. PI 3-P phosphatase (1-18:1, 2-18:1), cell envelope (No2) (r_3119No2)
   2.5253e-05 prot_Q12271 [cytoplasm] + pmet_r_3119 [cell envelope] → 1-phosphatidyl-1D-myo-inositol (1-18:1, 2-18:1) [cell envelope] + phosphate [cell envelope]
   Genes: INP53 [YOR109W]

236. PI 3,5-P2 phosphatase (1-18:1, 2-18:1), cell envelope (No2) (r_3183No2)
   2.5253e-05 prot_Q12271 [cytoplasm] + pmet_r_3183 [cell envelope] → phosphate [cell envelope] + 1-phosphatidyl-1D-myo-inositol 3-phosphate (1-18:1, 2-18:1) [cell envelope]
   Genes: INP53 [YOR109W]

237. PI 3,5-P2 phosphatase (1-16:0, 2-16:1), cytoplasm (arm) (arm_r_3184)
   H2O + 1-phosphatidyl-1D-myo-inositol 3,5-bisphosphate (1-16:0, 2-16:1) → pmet_r_3184  (cytoplasm)
   Genes: INP52 [YNL106C] or INP53 [YOR109W]

238. PI 3,5-P2 phosphatase (1-16:0, 2-16:1), cytoplasm (No1) (r_3184No1)
   2.5253e-05 prot_P50942 + pmet_r_3184 → phosphate + 1-phosphatidyl-1D-myo-inositol 3-phosphate (1-16:0, 2-16:1)  (cytoplasm)
   Genes: INP52 [YNL106C]

239. PI 3-P phosphatase (1-16:0, 2-16:1), cytoplasm (arm) (arm_r_3120)
   H2O + 1-phosphatidyl-1D-myo-inositol 3-phosphate (1-16:0, 2-16:1) → pmet_r_3120  (cytoplasm)
   Genes: YMR1 [YJR110W] or INP52 [YNL106C] or INP53 [YOR109W]

240. PI 3-P phosphatase (1-16:0, 2-16:1), cytoplasm (No1) (r_3120No1)
   pmet_r_3120 + 3.3347e-07 prot_P47147 → phosphate + 1-phosphatidyl-1D-myo-inositol (1-16:0, 2-16:1)  (cytoplasm)
   Genes: YMR1 [YJR110W]

241. PI 3-P phosphatase (1-16:0, 2-16:1), cytoplasm (No2) (r_3120No2)
   2.5253e-05 prot_P50942 + pmet_r_3120 → phosphate + 1-phosphatidyl-1D-myo-inositol (1-16:0, 2-16:1)  (cytoplasm)
   Genes: INP52 [YNL106C]

242. PI 3-P phosphatase (1-16:0, 2-16:1), cytoplasm (No3) (r_3120No3)
   2.5253e-05 prot_Q12271 + pmet_r_3120 → phosphate + 1-phosphatidyl-1D-myo-inositol (1-16:0, 2-16:1)  (cytoplasm)
   Genes: INP53 [YOR109W]

243. PI 3,5-P2 phosphatase (1-16:0, 2-16:1), cytoplasm (No2) (r_3184No2)
   2.5253e-05 prot_Q12271 + pmet_r_3184 → phosphate + 1-phosphatidyl-1D-myo-inositol 3-phosphate (1-16:0, 2-16:1)  (cytoplasm)
   Genes: INP53 [YOR109W]

244. PI 3,5-P2 phosphatase (1-16:1, 2-16:1), cytoplasm (arm) (arm_r_3185)
   H2O + 1-phosphatidyl-1D-myo-inositol 3,5-bisphosphate (1-16:1, 2-16:1) → pmet_r_3185  (cytoplasm)
   Genes: INP52 [YNL106C] or INP53 [YOR109W]

245. PI 3,5-P2 phosphatase (1-16:1, 2-16:1), cytoplasm (No1) (r_3185No1)
   2.5253e-05 prot_P50942 + pmet_r_3185 → phosphate + 1-phosphatidyl-1D-myo-inositol 3-phosphate (1-16:1, 2-16:1)  (cytoplasm)
   Genes: INP52 [YNL106C]

246. PI 3-P phosphatase (1-16:1, 2-16:1), cytoplasm (arm) (arm_r_3121)
   H2O + 1-phosphatidyl-1D-myo-inositol 3-phosphate (1-16:1, 2-16:1) → pmet_r_3121  (cytoplasm)
   Genes: YMR1 [YJR110W] or INP52 [YNL106C] or INP53 [YOR109W]

247. PI 3-P phosphatase (1-16:1, 2-16:1), cytoplasm (No1) (r_3121No1)
   3.3347e-07 prot_P47147 + pmet_r_3121 → phosphate + 1-phosphatidyl-1D-myo-inositol (1-16:1, 2-16:1)  (cytoplasm)
   Genes: YMR1 [YJR110W]

248. PI 3-P phosphatase (1-16:1, 2-16:1), cytoplasm (No2) (r_3121No2)
   2.5253e-05 prot_P50942 + pmet_r_3121 → phosphate + 1-phosphatidyl-1D-myo-inositol (1-16:1, 2-16:1)  (cytoplasm)
   Genes: INP52 [YNL106C]

249. PI 3-P phosphatase (1-16:1, 2-16:1), cytoplasm (No3) (r_3121No3)
   2.5253e-05 prot_Q12271 + pmet_r_3121 → phosphate + 1-phosphatidyl-1D-myo-inositol (1-16:1, 2-16:1)  (cytoplasm)
   Genes: INP53 [YOR109W]

250. PI 3,5-P2 phosphatase (1-16:1, 2-16:1), cytoplasm (No2) (r_3185No2)
   2.5253e-05 prot_Q12271 + pmet_r_3185 → phosphate + 1-phosphatidyl-1D-myo-inositol 3-phosphate (1-16:1, 2-16:1)  (cytoplasm)
   Genes: INP53 [YOR109W]

251. PI 3,5-P2 phosphatase (1-18:0, 2-16:1), cytoplasm (arm) (arm_r_3186)
   H2O + 1-phosphatidyl-1D-myo-inositol 3,5-bisphosphate (1-18:0, 2-16:1) → pmet_r_3186  (cytoplasm)
   Genes: INP52 [YNL106C] or INP53 [YOR109W]

252. PI 3,5-P2 phosphatase (1-18:0, 2-16:1), cytoplasm (No1) (r_3186No1)
   2.5253e-05 prot_P50942 + pmet_r_3186 → phosphate + 1-phosphatidyl-1D-myo-inositol 3-phosphate (1-18:0, 2-16:1)  (cytoplasm)
   Genes: INP52 [YNL106C]

253. PI 3-P phosphatase (1-18:0, 2-16:1), cytoplasm (arm) (arm_r_3122)
   H2O + 1-phosphatidyl-1D-myo-inositol 3-phosphate (1-18:0, 2-16:1) → pmet_r_3122  (cytoplasm)
   Genes: YMR1 [YJR110W] or INP52 [YNL106C] or INP53 [YOR109W]

254. PI 3-P phosphatase (1-18:0, 2-16:1), cytoplasm (No1) (r_3122No1)
   3.3347e-07 prot_P47147 + pmet_r_3122 → phosphate + 1-phosphatidyl-1D-myo-inositol (1-18:0, 2-16:1)  (cytoplasm)
   Genes: YMR1 [YJR110W]

255. PI 3-P phosphatase (1-18:0, 2-16:1), cytoplasm (No2) (r_3122No2)
   2.5253e-05 prot_P50942 + pmet_r_3122 → phosphate + 1-phosphatidyl-1D-myo-inositol (1-18:0, 2-16:1)  (cytoplasm)
   Genes: INP52 [YNL106C]

256. PI 3-P phosphatase (1-18:0, 2-16:1), cytoplasm (No3) (r_3122No3)
   2.5253e-05 prot_Q12271 + pmet_r_3122 → phosphate + 1-phosphatidyl-1D-myo-inositol (1-18:0, 2-16:1)  (cytoplasm)
   Genes: INP53 [YOR109W]

257. PI 3,5-P2 phosphatase (1-18:0, 2-16:1), cytoplasm (No2) (r_3186No2)
   2.5253e-05 prot_Q12271 + pmet_r_3186 → phosphate + 1-phosphatidyl-1D-myo-inositol 3-phosphate (1-18:0, 2-16:1)  (cytoplasm)
   Genes: INP53 [YOR109W]

258. PI 3,5-P2 phosphatase (1-18:1, 2-16:1), cytoplasm (arm) (arm_r_3187)
   H2O + 1-phosphatidyl-1D-myo-inositol 3,5-bisphosphate (1-18:1, 2-16:1) → pmet_r_3187  (cytoplasm)
   Genes: INP52 [YNL106C] or INP53 [YOR109W]

259. PI 3,5-P2 phosphatase (1-18:1, 2-16:1), cytoplasm (No1) (r_3187No1)
   2.5253e-05 prot_P50942 + pmet_r_3187 → phosphate + 1-phosphatidyl-1D-myo-inositol 3-phosphate (1-18:1, 2-16:1)  (cytoplasm)
   Genes: INP52 [YNL106C]

260. PI 3-P phosphatase (1-18:1, 2-16:1), cytoplasm (arm) (arm_r_3123)
   H2O + 1-phosphatidyl-1D-myo-inositol 3-phosphate (1-18:1, 2-16:1) → pmet_r_3123  (cytoplasm)
   Genes: YMR1 [YJR110W] or INP52 [YNL106C] or INP53 [YOR109W]

261. PI 3-P phosphatase (1-18:1, 2-16:1), cytoplasm (No1) (r_3123No1)
   3.3347e-07 prot_P47147 + pmet_r_3123 → phosphate + 1-phosphatidyl-1D-myo-inositol (1-18:1, 2-16:1)  (cytoplasm)
   Genes: YMR1 [YJR110W]

262. PI 3-P phosphatase (1-18:1, 2-16:1), cytoplasm (No2) (r_3123No2)
   2.5253e-05 prot_P50942 + pmet_r_3123 → phosphate + 1-phosphatidyl-1D-myo-inositol (1-18:1, 2-16:1)  (cytoplasm)
   Genes: INP52 [YNL106C]

263. PI 3-P phosphatase (1-18:1, 2-16:1), cytoplasm (No3) (r_3123No3)
   2.5253e-05 prot_Q12271 + pmet_r_3123 → phosphate + 1-phosphatidyl-1D-myo-inositol (1-18:1, 2-16:1)  (cytoplasm)
   Genes: INP53 [YOR109W]

264. PI 3,5-P2 phosphatase (1-18:1, 2-16:1), cytoplasm (No2) (r_3187No2)
   2.5253e-05 prot_Q12271 + pmet_r_3187 → phosphate + 1-phosphatidyl-1D-myo-inositol 3-phosphate (1-18:1, 2-16:1)  (cytoplasm)
   Genes: INP53 [YOR109W]

265. PI 3,5-P2 phosphatase (1-16:0, 2-18:1), cytoplasm (arm) (arm_r_3188)
   H2O + 1-phosphatidyl-1D-myo-inositol 3,5-bisphosphate (1-16:0, 2-18:1) → pmet_r_3188  (cytoplasm)
   Genes: INP52 [YNL106C] or INP53 [YOR109W]

266. PI 3,5-P2 phosphatase (1-16:0, 2-18:1), cytoplasm (No1) (r_3188No1)
   2.5253e-05 prot_P50942 + pmet_r_3188 → phosphate + 1-phosphatidyl-1D-myo-inositol 3-phosphate (1-16:0, 2-18:1)  (cytoplasm)
   Genes: INP52 [YNL106C]

267. PI 3-P phosphatase (1-16:0, 2-18:1), cytoplasm (arm) (arm_r_3124)
   H2O + 1-phosphatidyl-1D-myo-inositol 3-phosphate (1-16:0, 2-18:1) → pmet_r_3124  (cytoplasm)
   Genes: YMR1 [YJR110W] or INP52 [YNL106C] or INP53 [YOR109W]

268. PI 3-P phosphatase (1-16:0, 2-18:1), cytoplasm (No1) (r_3124No1)
   3.3347e-07 prot_P47147 + pmet_r_3124 → phosphate + 1-phosphatidyl-1D-myo-inositol (1-16:0, 2-18:1)  (cytoplasm)
   Genes: YMR1 [YJR110W]

269. PI 3-P phosphatase (1-16:0, 2-18:1), cytoplasm (No2) (r_3124No2)
   2.5253e-05 prot_P50942 + pmet_r_3124 → phosphate + 1-phosphatidyl-1D-myo-inositol (1-16:0, 2-18:1)  (cytoplasm)
   Genes: INP52 [YNL106C]

270. PI 3-P phosphatase (1-16:0, 2-18:1), cytoplasm (No3) (r_3124No3)
   2.5253e-05 prot_Q12271 + pmet_r_3124 → phosphate + 1-phosphatidyl-1D-myo-inositol (1-16:0, 2-18:1)  (cytoplasm)
   Genes: INP53 [YOR109W]

271. PI 3,5-P2 phosphatase (1-16:0, 2-18:1), cytoplasm (No2) (r_3188No2)
   2.5253e-05 prot_Q12271 + pmet_r_3188 → phosphate + 1-phosphatidyl-1D-myo-inositol 3-phosphate (1-16:0, 2-18:1)  (cytoplasm)
   Genes: INP53 [YOR109W]

272. PI 3,5-P2 phosphatase (1-16:1, 2-18:1), cytoplasm (arm) (arm_r_3189)
   H2O + 1-phosphatidyl-1D-myo-inositol 3,5-bisphosphate (1-16:1, 2-18:1) → pmet_r_3189  (cytoplasm)
   Genes: INP52 [YNL106C] or INP53 [YOR109W]

273. PI 3,5-P2 phosphatase (1-16:1, 2-18:1), cytoplasm (No1) (r_3189No1)
   2.5253e-05 prot_P50942 + pmet_r_3189 → phosphate + 1-phosphatidyl-1D-myo-inositol 3-phosphate (1-16:1, 2-18:1)  (cytoplasm)
   Genes: INP52 [YNL106C]

274. PI 3-P phosphatase (1-16:1, 2-18:1), cytoplasm (arm) (arm_r_3125)
   H2O + 1-phosphatidyl-1D-myo-inositol 3-phosphate (1-16:1, 2-18:1) → pmet_r_3125  (cytoplasm)
   Genes: YMR1 [YJR110W] or INP52 [YNL106C] or INP53 [YOR109W]

275. PI 3-P phosphatase (1-16:1, 2-18:1), cytoplasm (No1) (r_3125No1)
   3.3347e-07 prot_P47147 + pmet_r_3125 → phosphate + 1-phosphatidyl-1D-myo-inositol (1-16:1, 2-18:1)  (cytoplasm)
   Genes: YMR1 [YJR110W]

276. PI 3-P phosphatase (1-16:1, 2-18:1), cytoplasm (No2) (r_3125No2)
   2.5253e-05 prot_P50942 + pmet_r_3125 → phosphate + 1-phosphatidyl-1D-myo-inositol (1-16:1, 2-18:1)  (cytoplasm)
   Genes: INP52 [YNL106C]

277. PI 3-P phosphatase (1-16:1, 2-18:1), cytoplasm (No3) (r_3125No3)
   2.5253e-05 prot_Q12271 + pmet_r_3125 → phosphate + 1-phosphatidyl-1D-myo-inositol (1-16:1, 2-18:1)  (cytoplasm)
   Genes: INP53 [YOR109W]

278. PI 3,5-P2 phosphatase (1-16:1, 2-18:1), cytoplasm (No2) (r_3189No2)
   2.5253e-05 prot_Q12271 + pmet_r_3189 → phosphate + 1-phosphatidyl-1D-myo-inositol 3-phosphate (1-16:1, 2-18:1)  (cytoplasm)
   Genes: INP53 [YOR109W]

279. PI 3,5-P2 phosphatase (1-18:0, 2-18:1), cytoplasm (arm) (arm_r_3190)
   H2O + 1-phosphatidyl-1D-myo-inositol 3,5-bisphosphate (1-18:0, 2-18:1) → pmet_r_3190  (cytoplasm)
   Genes: INP52 [YNL106C] or INP53 [YOR109W]

280. PI 3,5-P2 phosphatase (1-18:0, 2-18:1), cytoplasm (No1) (r_3190No1)
   2.5253e-05 prot_P50942 + pmet_r_3190 → phosphate + 1-phosphatidyl-1D-myo-inositol 3-phosphate (1-18:0, 2-18:1)  (cytoplasm)
   Genes: INP52 [YNL106C]

281. PI 3-P phosphatase (1-18:0, 2-18:1), cytoplasm (arm) (arm_r_3126)
   H2O + 1-phosphatidyl-1D-myo-inositol 3-phosphate (1-18:0, 2-18:1) → pmet_r_3126  (cytoplasm)
   Genes: YMR1 [YJR110W] or INP52 [YNL106C] or INP53 [YOR109W]

282. PI 3-P phosphatase (1-18:0, 2-18:1), cytoplasm (No1) (r_3126No1)
   3.3347e-07 prot_P47147 + pmet_r_3126 → phosphate + 1-phosphatidyl-1D-myo-inositol (1-18:0, 2-18:1)  (cytoplasm)
   Genes: YMR1 [YJR110W]

283. PI 3-P phosphatase (1-18:0, 2-18:1), cytoplasm (No2) (r_3126No2)
   2.5253e-05 prot_P50942 + pmet_r_3126 → phosphate + 1-phosphatidyl-1D-myo-inositol (1-18:0, 2-18:1)  (cytoplasm)
   Genes: INP52 [YNL106C]

284. PI 3-P phosphatase (1-18:0, 2-18:1), cytoplasm (No3) (r_3126No3)
   2.5253e-05 prot_Q12271 + pmet_r_3126 → phosphate + 1-phosphatidyl-1D-myo-inositol (1-18:0, 2-18:1)  (cytoplasm)
   Genes: INP53 [YOR109W]

285. PI 3,5-P2 phosphatase (1-18:0, 2-18:1), cytoplasm (No2) (r_3190No2)
   2.5253e-05 prot_Q12271 + pmet_r_3190 → phosphate + 1-phosphatidyl-1D-myo-inositol 3-phosphate (1-18:0, 2-18:1)  (cytoplasm)
   Genes: INP53 [YOR109W]

286. PI 3,5-P2 phosphatase (1-18:1, 2-18:1), cytoplasm (arm) (arm_r_3191)
   H2O + 1-phosphatidyl-1D-myo-inositol 3,5-bisphosphate (1-18:1, 2-18:1) → pmet_r_3191  (cytoplasm)
   Genes: INP52 [YNL106C] or INP53 [YOR109W]

287. PI 3,5-P2 phosphatase (1-18:1, 2-18:1), cytoplasm (No1) (r_3191No1)
   2.5253e-05 prot_P50942 + pmet_r_3191 → phosphate + 1-phosphatidyl-1D-myo-inositol 3-phosphate (1-18:1, 2-18:1)  (cytoplasm)
   Genes: INP52 [YNL106C]

288. PI 3-P phosphatase (1-18:1, 2-18:1), cytoplasm (arm) (arm_r_3127)
   H2O + 1-phosphatidyl-1D-myo-inositol 3-phosphate (1-18:1, 2-18:1) → pmet_r_3127  (cytoplasm)
   Genes: YMR1 [YJR110W] or INP52 [YNL106C] or INP53 [YOR109W]

289. PI 3-P phosphatase (1-18:1, 2-18:1), cytoplasm (No1) (r_3127No1)
   3.3347e-07 prot_P47147 + pmet_r_3127 → phosphate + 1-phosphatidyl-1D-myo-inositol (1-18:1, 2-18:1)  (cytoplasm)
   Genes: YMR1 [YJR110W]

290. PI 3-P phosphatase (1-18:1, 2-18:1), cytoplasm (No2) (r_3127No2)
   2.5253e-05 prot_P50942 + pmet_r_3127 → phosphate + 1-phosphatidyl-1D-myo-inositol (1-18:1, 2-18:1)  (cytoplasm)
   Genes: INP52 [YNL106C]

291. PI 3-P phosphatase (1-18:1, 2-18:1), cytoplasm (No3) (r_3127No3)
   2.5253e-05 prot_Q12271 + pmet_r_3127 → phosphate + 1-phosphatidyl-1D-myo-inositol (1-18:1, 2-18:1)  (cytoplasm)
   Genes: INP53 [YOR109W]

292. PI 3,5-P2 phosphatase (1-18:1, 2-18:1), cytoplasm (No2) (r_3191No2)
   2.5253e-05 prot_Q12271 + pmet_r_3191 → phosphate + 1-phosphatidyl-1D-myo-inositol 3-phosphate (1-18:1, 2-18:1)  (cytoplasm)
   Genes: INP53 [YOR109W]

293. PI 4,5-P2 phosphatase (1-16:0, 2-16:1), cytoplasm (arm) (arm_r_3200)
   H2O + 1-phosphatidyl-1D-myo-inositol 4,5-bisphosphate (1-16:0, 2-16:1) → pmet_r_3200  (cytoplasm)
   Genes: INP51 [YIL002C] or INP52 [YNL106C] or INP53 [YOR109W]

294. PI 4,5-P2 phosphatase (1-16:0, 2-16:1), cytoplasm (No1) (r_3200No1)
   2.5253e-05 prot_P40559 + pmet_r_3200 → phosphate + 1-phosphatidyl-1D-myo-inositol 4-phosphate (1-16:0, 2-16:1)  (cytoplasm)
   Genes: INP51 [YIL002C]

295. PI 4-P phosphatase (1-16:0, 2-16:1), cytoplasm (arm) (arm_r_3152)
   H2O + 1-phosphatidyl-1D-myo-inositol 4-phosphate (1-16:0, 2-16:1) → pmet_r_3152  (cytoplasm)
   Genes: INP52 [YNL106C] or INP53 [YOR109W]

296. PI 4-P phosphatase (1-16:0, 2-16:1), cytoplasm (No1) (r_3152No1)
   2.5253e-05 prot_P50942 + pmet_r_3152 → phosphate + 1-phosphatidyl-1D-myo-inositol (1-16:0, 2-16:1)  (cytoplasm)
   Genes: INP52 [YNL106C]

297. PI 4-P phosphatase (1-16:0, 2-16:1), cytoplasm (No2) (r_3152No2)
   2.5253e-05 prot_Q12271 + pmet_r_3152 → phosphate + 1-phosphatidyl-1D-myo-inositol (1-16:0, 2-16:1)  (cytoplasm)
   Genes: INP53 [YOR109W]

298. PI 4,5-P2 phosphatase (1-16:0, 2-16:1), cytoplasm (No2) (r_3200No2)
   2.5253e-05 prot_P50942 + pmet_r_3200 → phosphate + 1-phosphatidyl-1D-myo-inositol 4-phosphate (1-16:0, 2-16:1)  (cytoplasm)
   Genes: INP52 [YNL106C]

299. PI 4,5-P2 phosphatase (1-16:0, 2-16:1), cytoplasm (No3) (r_3200No3)
   2.5253e-05 prot_Q12271 + pmet_r_3200 → phosphate + 1-phosphatidyl-1D-myo-inositol 4-phosphate (1-16:0, 2-16:1)  (cytoplasm)
   Genes: INP53 [YOR109W]

300. PI 4,5-P2 phosphatase (1-16:1, 2-16:1), cytoplasm (arm) (arm_r_3201)
   H2O + 1-phosphatidyl-1D-myo-inositol 4,5-bisphosphate (1-16:1, 2-16:1) → pmet_r_3201  (cytoplasm)
   Genes: INP51 [YIL002C] or INP52 [YNL106C] or INP53 [YOR109W]

301. PI 4,5-P2 phosphatase (1-16:1, 2-16:1), cytoplasm (No1) (r_3201No1)
   2.5253e-05 prot_P40559 + pmet_r_3201 → phosphate + 1-phosphatidyl-1D-myo-inositol 4-phosphate (1-16:1, 2-16:1)  (cytoplasm)
   Genes: INP51 [YIL002C]

302. PI 4-P phosphatase (1-16:1, 2-16:1), cytoplasm (arm) (arm_r_3153)
   H2O + 1-phosphatidyl-1D-myo-inositol 4-phosphate (1-16:1, 2-16:1) → pmet_r_3153  (cytoplasm)
   Genes: INP52 [YNL106C] or INP53 [YOR109W]

303. PI 4-P phosphatase (1-16:1, 2-16:1), cytoplasm (No1) (r_3153No1)
   2.5253e-05 prot_P50942 + pmet_r_3153 → phosphate + 1-phosphatidyl-1D-myo-inositol (1-16:1, 2-16:1)  (cytoplasm)
   Genes: INP52 [YNL106C]

304. PI 4-P phosphatase (1-16:1, 2-16:1), cytoplasm (No2) (r_3153No2)
   2.5253e-05 prot_Q12271 + pmet_r_3153 → phosphate + 1-phosphatidyl-1D-myo-inositol (1-16:1, 2-16:1)  (cytoplasm)
   Genes: INP53 [YOR109W]

305. PI 4,5-P2 phosphatase (1-16:1, 2-16:1), cytoplasm (No2) (r_3201No2)
   2.5253e-05 prot_P50942 + pmet_r_3201 → phosphate + 1-phosphatidyl-1D-myo-inositol 4-phosphate (1-16:1, 2-16:1)  (cytoplasm)
   Genes: INP52 [YNL106C]

306. PI 4,5-P2 phosphatase (1-16:1, 2-16:1), cytoplasm (No3) (r_3201No3)
   2.5253e-05 prot_Q12271 + pmet_r_3201 → phosphate + 1-phosphatidyl-1D-myo-inositol 4-phosphate (1-16:1, 2-16:1)  (cytoplasm)
   Genes: INP53 [YOR109W]

307. PI 4,5-P2 phosphatase (1-18:0, 2-16:1), cytoplasm (arm) (arm_r_3202)
   H2O + 1-phosphatidyl-1D-myo-inositol 4,5-bisphosphate (1-18:0, 2-16:1) → pmet_r_3202  (cytoplasm)
   Genes: INP51 [YIL002C] or INP52 [YNL106C] or INP53 [YOR109W]

308. PI 4,5-P2 phosphatase (1-18:0, 2-16:1), cytoplasm (No1) (r_3202No1)
   2.5253e-05 prot_P40559 + pmet_r_3202 → phosphate + 1-phosphatidyl-1D-myo-inositol 4-phosphate (1-18:0, 2-16:1)  (cytoplasm)
   Genes: INP51 [YIL002C]

309. PI 4-P phosphatase (1-18:0, 2-16:1), cytoplasm (arm) (arm_r_3154)
   H2O + 1-phosphatidyl-1D-myo-inositol 4-phosphate (1-18:0, 2-16:1) → pmet_r_3154  (cytoplasm)
   Genes: INP52 [YNL106C] or INP53 [YOR109W]

310. PI 4-P phosphatase (1-18:0, 2-16:1), cytoplasm (No1) (r_3154No1)
   2.5253e-05 prot_P50942 + pmet_r_3154 → phosphate + 1-phosphatidyl-1D-myo-inositol (1-18:0, 2-16:1)  (cytoplasm)
   Genes: INP52 [YNL106C]

311. PI 4-P phosphatase (1-18:0, 2-16:1), cytoplasm (No2) (r_3154No2)
   2.5253e-05 prot_Q12271 + pmet_r_3154 → phosphate + 1-phosphatidyl-1D-myo-inositol (1-18:0, 2-16:1)  (cytoplasm)
   Genes: INP53 [YOR109W]

312. PI 4,5-P2 phosphatase (1-18:0, 2-16:1), cytoplasm (No2) (r_3202No2)
   2.5253e-05 prot_P50942 + pmet_r_3202 → phosphate + 1-phosphatidyl-1D-myo-inositol 4-phosphate (1-18:0, 2-16:1)  (cytoplasm)
   Genes: INP52 [YNL106C]

313. PI 4,5-P2 phosphatase (1-18:0, 2-16:1), cytoplasm (No3) (r_3202No3)
   2.5253e-05 prot_Q12271 + pmet_r_3202 → phosphate + 1-phosphatidyl-1D-myo-inositol 4-phosphate (1-18:0, 2-16:1)  (cytoplasm)
   Genes: INP53 [YOR109W]

314. PI 4,5-P2 phosphatase (1-18:1, 2-16:1), cytoplasm (arm) (arm_r_3203)
   H2O + 1-phosphatidyl-1D-myo-inositol 4,5-bisphosphate (1-18:1, 2-16:1) → pmet_r_3203  (cytoplasm)
   Genes: INP51 [YIL002C] or INP52 [YNL106C] or INP53 [YOR109W]